Chlorocyclohexane and chlorobenzene degradation in Vibrio ezurae
Subsystem of 252583.6 (emmamglass/ProbioticsAndWomensHealth), a genome-scale metabolic model of Vibrio ezurae. It holds 10 reactions and 6 genes.
The model file names no subsystems; reactions are grouped by the subsystem or pathway that their identifiers have in BiGG, VMH, KEGG or MetaCyc, so a group may be only a fragment of its pathway.
The model names genes by KEGG entries, such as cps:CPS_3130. These are probably homologs, not this organism's own genes.

- Chloroacetic acid + H2O ⇌ H+ + Cl- + Glycolate in the cytosol. Chloroacetic acid halidohydrolase (EC 3.8.1.2, 3.8.1.3), encoded by cps:CPS_3130 or mhey:H2LOC_016615.
- 2,4,5-Trichloro-2,5-cyclohexadiene-1-ol + H2O ⇌ 2,5-Dichloro-2,5-cyclohexadiene-1,4-diol + H+ + Cl- in the cytosol. LINB2-RXN (EC 3.8.1.5), encoded by dia:Dtpsy_1592 or pmes:FX988_01336.
- 1,3,4,6-Tetrachloro-1,4-cyclohexadiene + H2O ⇌ H+ + Cl- + 2,4,5-Trichloro-2,5-cyclohexadiene-1-ol in the cytosol. 1,3,4,6-Tetrachloro-1,4-cyclohexadiene chlorohydrolase (EC 3.8.1.5), encoded by dia:Dtpsy_1592 or pmes:FX988_01336.
- beta-BHC + H2O ⇌ beta-2,3,4,5,6-Pentachlorocyclohexanol + H+ + Cl- in the cytosol. beta-hexachlorocyclohexane halidohydrolase (EC 3.8.1.5), encoded by dia:Dtpsy_1592 or pmes:FX988_01336.
- H2O + beta-2,3,4,5,6-Pentachlorocyclohexanol ⇌ beta-2,3,5,6-Tetrachloro-1,4-cyclohexanediol + H+ + Cl- in the cytosol. beta-2,3,4,5,6-Pentachlorocyclohexanol halidohydrolase (EC 3.8.1.5), encoded by dia:Dtpsy_1592 or pmes:FX988_01336.
- trans-4-Carboxymethylenebut-2-en-4-olide + H2O ⇌ Maleylacetate + H+ in the cytosol. 4-carboxymethylenebut-2-en-4-olide lactonohydrolase (EC 3.1.1.45), encoded by srub:C2R22_03425 or vcc:FAZ90_06805.
- 4-Carboxymethylenebut-2-en-4-olide + H2O ⇌ H+ + Maleylacetate in the cytosol. 4-Carboxymethylenebut-2-en-4-olide lactonohydrolase (EC 3.1.1.45), encoded by srub:C2R22_03425 or vcc:FAZ90_06805.
- 2,5-Dichloro-carboxymethylenebut-2-en-4-olide + H2O → 2,5-Dichloro-4-oxohex-2-enedioate + H+ in the cytosol. 4-carboxymethylenebut-2-en-4-olide lactonohydrolase (EC 3.1.1.45), encoded by srub:C2R22_03425 or vcc:FAZ90_06805.
- 2,3,5-Trichlorodienelactone + H2O → 2,3,5-Trichloromaleylacetate + H+ in the cytosol. 2,3,5-trichlorodienelactone lactonohydrolase (EC 3.1.1.45), encoded by srub:C2R22_03425 or vcc:FAZ90_06805.
- Protoanemonin + H2O ⇌ cis-Acetylacrylate + H+ in the cytosol. Protoanemonin lactonohydrolase (EC 3.1.1.45), encoded by srub:C2R22_03425 or vcc:FAZ90_06805.

Genes: cps:CPS_3130, mhey:H2LOC_016615, srub:C2R22_03425, vcc:FAZ90_06805, dia:Dtpsy_1592, pmes:FX988_01336